One subsystem of ecModel_batch (Yeast-Species-GEMs, ec_yHMPu5000034710_Kluyveromyces_dobzhanskii_GEM), a genome-scale metabolic model of an organism that the file does not name: 907 reactions and 39 genes (part 5 of 8).

reaction | equation | compartment | EC | gene rule | PMID
MLCL (2-16:1, 3-18:1, 4-16:1):PC (1-16:0, 2-18:1) acyltransferase, mitochondrial membrane (reversible) | cardiolipin (1-18:1, 2-16:1, 3-18:1, 4-16:1) + 1-acylglycerophosphocholine (16:0) => monolysocardiolipin (2-16:1, 3-18:1, 4-16:1) + phosphatidylcholine (1-16:0, 2-18:1) | mitochondrial membrane | 2.3.1.23 | TAZ1 [A0A0A8L2M8_9SACH] | -
MLCL (2-16:1, 3-18:1, 4-16:1):PC (1-16:0, 2-18:1) acyltransferase, mitochondrial membrane | monolysocardiolipin (2-16:1, 3-18:1, 4-16:1) + phosphatidylcholine (1-16:0, 2-18:1) => cardiolipin (1-18:1, 2-16:1, 3-18:1, 4-16:1) + 1-acylglycerophosphocholine (16:0) | mitochondrial membrane | 2.3.1.23 | TAZ1 [A0A0A8L2M8_9SACH] | -
MLCL (2-16:1, 3-18:1, 4-16:1):PC (1-16:1, 2-18:1) acyltransferase, mitochondrial membrane (reversible) | cardiolipin (1-18:1, 2-16:1, 3-18:1, 4-16:1) + 1-acylglycerophosphocholine (16:1) => monolysocardiolipin (2-16:1, 3-18:1, 4-16:1) + phosphatidylcholine (1-16:1, 2-18:1) | mitochondrial membrane | 2.3.1.23 | TAZ1 [A0A0A8L2M8_9SACH] | -
MLCL (2-16:1, 3-18:1, 4-16:1):PC (1-16:1, 2-18:1) acyltransferase, mitochondrial membrane | monolysocardiolipin (2-16:1, 3-18:1, 4-16:1) + phosphatidylcholine (1-16:1, 2-18:1) => cardiolipin (1-18:1, 2-16:1, 3-18:1, 4-16:1) + 1-acylglycerophosphocholine (16:1) | mitochondrial membrane | 2.3.1.23 | TAZ1 [A0A0A8L2M8_9SACH] | -
MLCL (2-16:1, 3-18:1, 4-16:1):PC (1-18:0, 2-18:1) acyltransferase, mitochondrial membrane (reversible) | cardiolipin (1-18:1, 2-16:1, 3-18:1, 4-16:1) + 1-acylglycerophosphocholine (18:0) => monolysocardiolipin (2-16:1, 3-18:1, 4-16:1) + phosphatidylcholine (1-18:0, 2-18:1) | mitochondrial membrane | 2.3.1.23 | TAZ1 [A0A0A8L2M8_9SACH] | -
MLCL (2-16:1, 3-18:1, 4-16:1):PC (1-18:0, 2-18:1) acyltransferase, mitochondrial membrane | monolysocardiolipin (2-16:1, 3-18:1, 4-16:1) + phosphatidylcholine (1-18:0, 2-18:1) => cardiolipin (1-18:1, 2-16:1, 3-18:1, 4-16:1) + 1-acylglycerophosphocholine (18:0) | mitochondrial membrane | 2.3.1.23 | TAZ1 [A0A0A8L2M8_9SACH] | -
MLCL (2-16:1, 3-18:1, 4-16:1):PC (1-18:1, 2-18:1) acyltransferase, mitochondrial membrane (reversible) | cardiolipin (1-18:1, 2-16:1, 3-18:1, 4-16:1) + 1-acylglycerophosphocholine (18:1) => monolysocardiolipin (2-16:1, 3-18:1, 4-16:1) + phosphatidylcholine (1-18:1, 2-18:1) | mitochondrial membrane | 2.3.1.23 | TAZ1 [A0A0A8L2M8_9SACH] | -
MLCL (2-16:1, 3-18:1, 4-16:1):PC (1-18:1, 2-18:1) acyltransferase, mitochondrial membrane | monolysocardiolipin (2-16:1, 3-18:1, 4-16:1) + phosphatidylcholine (1-18:1, 2-18:1) => cardiolipin (1-18:1, 2-16:1, 3-18:1, 4-16:1) + 1-acylglycerophosphocholine (18:1) | mitochondrial membrane | 2.3.1.23 | TAZ1 [A0A0A8L2M8_9SACH] | -
MLCL (1-18:1, 2-16:1, 4-16:1):PC (1-16:0, 2-18:1) acyltransferase, mitochondrial membrane (reversible) | cardiolipin (1-18:1, 2-16:1, 3-18:1, 4-16:1) + 1-acylglycerophosphocholine (16:0) => monolysocardiolipin (1-18:1, 2-16:1, 4-16:1) + phosphatidylcholine (1-16:0, 2-18:1) | mitochondrial membrane | 2.3.1.23 | TAZ1 [A0A0A8L2M8_9SACH] | -
MLCL (1-18:1, 2-16:1, 4-16:1):PC (1-16:1, 2-18:1) acyltransferase, mitochondrial membrane | monolysocardiolipin (1-18:1, 2-16:1, 4-16:1) + phosphatidylcholine (1-16:1, 2-18:1) => cardiolipin (1-18:1, 2-16:1, 3-18:1, 4-16:1) + 1-acylglycerophosphocholine (16:1) | mitochondrial membrane | 2.3.1.23 | TAZ1 [A0A0A8L2M8_9SACH] | -
MLCL (1-18:1, 2-16:1, 4-16:1):PC (1-16:1, 2-18:1) acyltransferase, mitochondrial membrane (reversible) | cardiolipin (1-18:1, 2-16:1, 3-18:1, 4-16:1) + 1-acylglycerophosphocholine (16:1) => monolysocardiolipin (1-18:1, 2-16:1, 4-16:1) + phosphatidylcholine (1-16:1, 2-18:1) | mitochondrial membrane | 2.3.1.23 | TAZ1 [A0A0A8L2M8_9SACH] | -
MLCL (1-18:1, 2-16:1, 4-16:1):PC (1-18:0, 2-18:1) acyltransferase, mitochondrial membrane | monolysocardiolipin (1-18:1, 2-16:1, 4-16:1) + phosphatidylcholine (1-18:0, 2-18:1) => cardiolipin (1-18:1, 2-16:1, 3-18:1, 4-16:1) + 1-acylglycerophosphocholine (18:0) | mitochondrial membrane | 2.3.1.23 | TAZ1 [A0A0A8L2M8_9SACH] | -
MLCL (1-18:1, 2-16:1, 4-16:1):PC (1-18:0, 2-18:1) acyltransferase, mitochondrial membrane (reversible) | cardiolipin (1-18:1, 2-16:1, 3-18:1, 4-16:1) + 1-acylglycerophosphocholine (18:0) => monolysocardiolipin (1-18:1, 2-16:1, 4-16:1) + phosphatidylcholine (1-18:0, 2-18:1) | mitochondrial membrane | 2.3.1.23 | TAZ1 [A0A0A8L2M8_9SACH] | -
MLCL (1-18:1, 2-16:1, 4-16:1):PC (1-18:1, 2-18:1) acyltransferase, mitochondrial membrane | monolysocardiolipin (1-18:1, 2-16:1, 4-16:1) + phosphatidylcholine (1-18:1, 2-18:1) => cardiolipin (1-18:1, 2-16:1, 3-18:1, 4-16:1) + 1-acylglycerophosphocholine (18:1) | mitochondrial membrane | 2.3.1.23 | TAZ1 [A0A0A8L2M8_9SACH] | -
MLCL (1-18:1, 2-16:1, 4-16:1):PC (1-18:1, 2-18:1) acyltransferase, mitochondrial membrane (reversible) | cardiolipin (1-18:1, 2-16:1, 3-18:1, 4-16:1) + 1-acylglycerophosphocholine (18:1) => monolysocardiolipin (1-18:1, 2-16:1, 4-16:1) + phosphatidylcholine (1-18:1, 2-18:1) | mitochondrial membrane | 2.3.1.23 | TAZ1 [A0A0A8L2M8_9SACH] | -
MLCL (2-16:1, 3-18:0, 4-16:1):PC (1-18:1, 2-18:1) acyltransferase, mitochondrial membrane | monolysocardiolipin (2-16:1, 3-18:0, 4-16:1) + phosphatidylcholine (1-18:1, 2-18:1) => cardiolipin (1-18:1, 2-16:1, 3-18:0, 4-16:1) + 1-acylglycerophosphocholine (18:1) | mitochondrial membrane | 2.3.1.23 | TAZ1 [A0A0A8L2M8_9SACH] | -
CL (1-18:1, 2-16:1, 3-18:0, 4-16:1) phospholipase (3-position), mitochondrial membrane | H2O + cardiolipin (1-18:1, 2-16:1, 3-18:0, 4-16:1) => H+ + stearate + monolysocardiolipin (1-18:1, 2-16:1, 4-16:1) | mitochondrial membrane | 3.5.1.- | CLD1 [A0A0A8LCN2_9SACH] | -
MLCL (2-16:1, 3-18:0, 4-16:1):PC (1-16:0, 2-18:1) acyltransferase, mitochondrial membrane (reversible) | cardiolipin (1-18:1, 2-16:1, 3-18:0, 4-16:1) + 1-acylglycerophosphocholine (16:0) => monolysocardiolipin (2-16:1, 3-18:0, 4-16:1) + phosphatidylcholine (1-16:0, 2-18:1) | mitochondrial membrane | 2.3.1.23 | TAZ1 [A0A0A8L2M8_9SACH] | -
MLCL (2-16:1, 3-18:0, 4-16:1):PC (1-16:0, 2-16:1) acyltransferase, mitochondrial membrane | monolysocardiolipin (2-16:1, 3-18:0, 4-16:1) + phosphatidylcholine (1-16:0, 2-16:1) => cardiolipin (1-16:1, 2-16:1, 3-18:0, 4-16:1) + 1-acylglycerophosphocholine (16:0) | mitochondrial membrane | 2.3.1.23 | TAZ1 [A0A0A8L2M8_9SACH] | -
CL (1-16:1, 2-16:1, 3-18:0, 4-16:1) phospholipase (3-position), mitochondrial membrane | H2O + cardiolipin (1-16:1, 2-16:1, 3-18:0, 4-16:1) => H+ + stearate + monolysocardiolipin (1-16:1, 2-16:1, 4-16:1) | mitochondrial membrane | 3.5.1.- | CLD1 [A0A0A8LCN2_9SACH] | -
MLCL (2-16:1, 3-18:0, 4-16:1):PC (1-16:0, 2-16:1) acyltransferase, mitochondrial membrane (reversible) | cardiolipin (1-16:1, 2-16:1, 3-18:0, 4-16:1) + 1-acylglycerophosphocholine (16:0) => monolysocardiolipin (2-16:1, 3-18:0, 4-16:1) + phosphatidylcholine (1-16:0, 2-16:1) | mitochondrial membrane | 2.3.1.23 | TAZ1 [A0A0A8L2M8_9SACH] | -
MLCL (2-16:1, 3-18:0, 4-16:1):PC (1-16:1, 2-16:1) acyltransferase, mitochondrial membrane | monolysocardiolipin (2-16:1, 3-18:0, 4-16:1) + phosphatidylcholine (1-16:1, 2-16:1) => cardiolipin (1-16:1, 2-16:1, 3-18:0, 4-16:1) + 1-acylglycerophosphocholine (16:1) | mitochondrial membrane | 2.3.1.23 | TAZ1 [A0A0A8L2M8_9SACH] | -
MLCL (2-16:1, 3-18:0, 4-16:1):PC (1-16:1, 2-16:1) acyltransferase, mitochondrial membrane (reversible) | cardiolipin (1-16:1, 2-16:1, 3-18:0, 4-16:1) + 1-acylglycerophosphocholine (16:1) => monolysocardiolipin (2-16:1, 3-18:0, 4-16:1) + phosphatidylcholine (1-16:1, 2-16:1) | mitochondrial membrane | 2.3.1.23 | TAZ1 [A0A0A8L2M8_9SACH] | -
MLCL (2-16:1, 3-18:0, 4-16:1):PC (1-18:0, 2-16:1) acyltransferase, mitochondrial membrane | monolysocardiolipin (2-16:1, 3-18:0, 4-16:1) + phosphatidylcholine (1-18:0, 2-16:1) => cardiolipin (1-16:1, 2-16:1, 3-18:0, 4-16:1) + 1-acylglycerophosphocholine (18:0) | mitochondrial membrane | 2.3.1.23 | TAZ1 [A0A0A8L2M8_9SACH] | -
MLCL (2-16:1, 3-18:0, 4-16:1):PC (1-18:0, 2-16:1) acyltransferase, mitochondrial membrane (reversible) | cardiolipin (1-16:1, 2-16:1, 3-18:0, 4-16:1) + 1-acylglycerophosphocholine (18:0) => monolysocardiolipin (2-16:1, 3-18:0, 4-16:1) + phosphatidylcholine (1-18:0, 2-16:1) | mitochondrial membrane | 2.3.1.23 | TAZ1 [A0A0A8L2M8_9SACH] | -
MLCL (2-16:1, 3-18:0, 4-16:1):PC (1-18:1, 2-16:1) acyltransferase, mitochondrial membrane | monolysocardiolipin (2-16:1, 3-18:0, 4-16:1) + phosphatidylcholine (1-18:1, 2-16:1) => cardiolipin (1-16:1, 2-16:1, 3-18:0, 4-16:1) + 1-acylglycerophosphocholine (18:1) | mitochondrial membrane | 2.3.1.23 | TAZ1 [A0A0A8L2M8_9SACH] | -
MLCL (2-16:1, 3-18:0, 4-16:1):PC (1-18:1, 2-16:1) acyltransferase, mitochondrial membrane (reversible) | cardiolipin (1-16:1, 2-16:1, 3-18:0, 4-16:1) + 1-acylglycerophosphocholine (18:1) => monolysocardiolipin (2-16:1, 3-18:0, 4-16:1) + phosphatidylcholine (1-18:1, 2-16:1) | mitochondrial membrane | 2.3.1.23 | TAZ1 [A0A0A8L2M8_9SACH] | -
MLCL (2-16:1, 3-18:0, 4-16:1):PC (1-16:0, 2-18:1) acyltransferase, mitochondrial membrane | monolysocardiolipin (2-16:1, 3-18:0, 4-16:1) + phosphatidylcholine (1-16:0, 2-18:1) => cardiolipin (1-18:1, 2-16:1, 3-18:0, 4-16:1) + 1-acylglycerophosphocholine (16:0) | mitochondrial membrane | 2.3.1.23 | TAZ1 [A0A0A8L2M8_9SACH] | -
MLCL (2-16:1, 3-18:0, 4-16:1):PC (1-16:1, 2-18:1) acyltransferase, mitochondrial membrane (reversible) | cardiolipin (1-18:1, 2-16:1, 3-18:0, 4-16:1) + 1-acylglycerophosphocholine (16:1) => monolysocardiolipin (2-16:1, 3-18:0, 4-16:1) + phosphatidylcholine (1-16:1, 2-18:1) | mitochondrial membrane | 2.3.1.23 | TAZ1 [A0A0A8L2M8_9SACH] | -
MLCL (2-16:1, 3-18:0, 4-16:1):PC (1-16:1, 2-18:1) acyltransferase, mitochondrial membrane | monolysocardiolipin (2-16:1, 3-18:0, 4-16:1) + phosphatidylcholine (1-16:1, 2-18:1) => cardiolipin (1-18:1, 2-16:1, 3-18:0, 4-16:1) + 1-acylglycerophosphocholine (16:1) | mitochondrial membrane | 2.3.1.23 | TAZ1 [A0A0A8L2M8_9SACH] | -
MLCL (2-16:1, 3-18:0, 4-16:1):PC (1-18:0, 2-18:1) acyltransferase, mitochondrial membrane (reversible) | cardiolipin (1-18:1, 2-16:1, 3-18:0, 4-16:1) + 1-acylglycerophosphocholine (18:0) => monolysocardiolipin (2-16:1, 3-18:0, 4-16:1) + phosphatidylcholine (1-18:0, 2-18:1) | mitochondrial membrane | 2.3.1.23 | TAZ1 [A0A0A8L2M8_9SACH] | -
MLCL (2-16:1, 3-18:0, 4-16:1):PC (1-18:0, 2-18:1) acyltransferase, mitochondrial membrane | monolysocardiolipin (2-16:1, 3-18:0, 4-16:1) + phosphatidylcholine (1-18:0, 2-18:1) => cardiolipin (1-18:1, 2-16:1, 3-18:0, 4-16:1) + 1-acylglycerophosphocholine (18:0) | mitochondrial membrane | 2.3.1.23 | TAZ1 [A0A0A8L2M8_9SACH] | -
MLCL (2-16:1, 3-18:0, 4-16:1):PC (1-18:1, 2-18:1) acyltransferase, mitochondrial membrane (reversible) | cardiolipin (1-18:1, 2-16:1, 3-18:0, 4-16:1) + 1-acylglycerophosphocholine (18:1) => monolysocardiolipin (2-16:1, 3-18:0, 4-16:1) + phosphatidylcholine (1-18:1, 2-18:1) | mitochondrial membrane | 2.3.1.23 | TAZ1 [A0A0A8L2M8_9SACH] | -
MLCL (2-16:1, 3-16:0, 4-18:1):PC (1-18:1, 2-18:1) acyltransferase, mitochondrial membrane | monolysocardiolipin (2-16:1, 3-16:0, 4-18:1) + phosphatidylcholine (1-18:1, 2-18:1) => cardiolipin (1-18:1, 2-16:1, 3-16:0, 4-18:1) + 1-acylglycerophosphocholine (18:1) | mitochondrial membrane | 2.3.1.23 | TAZ1 [A0A0A8L2M8_9SACH] | -
CL (1-18:1, 2-16:1, 3-16:0, 4-18:1) phospholipase (3-position), mitochondrial membrane | H2O + cardiolipin (1-18:1, 2-16:1, 3-16:0, 4-18:1) => H+ + palmitate + monolysocardiolipin (1-18:1, 2-16:1, 4-18:1) | mitochondrial membrane | 3.5.1.- | CLD1 [A0A0A8LCN2_9SACH] | -
MLCL (1-18:1, 2-16:1, 4-18:1):PC (1-16:0, 2-16:1) acyltransferase, mitochondrial membrane | monolysocardiolipin (1-18:1, 2-16:1, 4-18:1) + phosphatidylcholine (1-16:0, 2-16:1) => cardiolipin (1-18:1, 2-16:1, 3-16:1, 4-18:1) + 1-acylglycerophosphocholine (16:0) | mitochondrial membrane | 2.3.1.23 | TAZ1 [A0A0A8L2M8_9SACH] | -
MLCL (2-16:1, 3-16:1, 4-18:1):PC (1-16:0, 2-18:1) acyltransferase, mitochondrial membrane (reversible) | cardiolipin (1-18:1, 2-16:1, 3-16:1, 4-18:1) + 1-acylglycerophosphocholine (16:0) => monolysocardiolipin (2-16:1, 3-16:1, 4-18:1) + phosphatidylcholine (1-16:0, 2-18:1) | mitochondrial membrane | 2.3.1.23 | TAZ1 [A0A0A8L2M8_9SACH] | -
MLCL (2-16:1, 3-16:1, 4-18:1):PC (1-16:0, 2-16:1) acyltransferase, mitochondrial membrane | monolysocardiolipin (2-16:1, 3-16:1, 4-18:1) + phosphatidylcholine (1-16:0, 2-16:1) => cardiolipin (1-16:1, 2-16:1, 3-16:1, 4-18:1) + 1-acylglycerophosphocholine (16:0) | mitochondrial membrane | 2.3.1.23 | TAZ1 [A0A0A8L2M8_9SACH] | -
MLCL (2-16:1, 3-16:1, 4-18:1):PC (1-16:0, 2-16:1) acyltransferase, mitochondrial membrane (reversible) | cardiolipin (1-16:1, 2-16:1, 3-16:1, 4-18:1) + 1-acylglycerophosphocholine (16:0) => monolysocardiolipin (2-16:1, 3-16:1, 4-18:1) + phosphatidylcholine (1-16:0, 2-16:1) | mitochondrial membrane | 2.3.1.23 | TAZ1 [A0A0A8L2M8_9SACH] | -
MLCL (2-16:1, 3-16:1, 4-18:1):PC (1-16:1, 2-16:1) acyltransferase, mitochondrial membrane | monolysocardiolipin (2-16:1, 3-16:1, 4-18:1) + phosphatidylcholine (1-16:1, 2-16:1) => cardiolipin (1-16:1, 2-16:1, 3-16:1, 4-18:1) + 1-acylglycerophosphocholine (16:1) | mitochondrial membrane | 2.3.1.23 | TAZ1 [A0A0A8L2M8_9SACH] | -
MLCL (2-16:1, 3-16:1, 4-18:1):PC (1-16:1, 2-16:1) acyltransferase, mitochondrial membrane (reversible) | cardiolipin (1-16:1, 2-16:1, 3-16:1, 4-18:1) + 1-acylglycerophosphocholine (16:1) => monolysocardiolipin (2-16:1, 3-16:1, 4-18:1) + phosphatidylcholine (1-16:1, 2-16:1) | mitochondrial membrane | 2.3.1.23 | TAZ1 [A0A0A8L2M8_9SACH] | -
MLCL (2-16:1, 3-16:1, 4-18:1):PC (1-18:0, 2-16:1) acyltransferase, mitochondrial membrane | monolysocardiolipin (2-16:1, 3-16:1, 4-18:1) + phosphatidylcholine (1-18:0, 2-16:1) => cardiolipin (1-16:1, 2-16:1, 3-16:1, 4-18:1) + 1-acylglycerophosphocholine (18:0) | mitochondrial membrane | 2.3.1.23 | TAZ1 [A0A0A8L2M8_9SACH] | -
MLCL (2-16:1, 3-16:1, 4-18:1):PC (1-18:0, 2-16:1) acyltransferase, mitochondrial membrane (reversible) | cardiolipin (1-16:1, 2-16:1, 3-16:1, 4-18:1) + 1-acylglycerophosphocholine (18:0) => monolysocardiolipin (2-16:1, 3-16:1, 4-18:1) + phosphatidylcholine (1-18:0, 2-16:1) | mitochondrial membrane | 2.3.1.23 | TAZ1 [A0A0A8L2M8_9SACH] | -
MLCL (2-16:1, 3-16:1, 4-18:1):PC (1-18:1, 2-16:1) acyltransferase, mitochondrial membrane | monolysocardiolipin (2-16:1, 3-16:1, 4-18:1) + phosphatidylcholine (1-18:1, 2-16:1) => cardiolipin (1-16:1, 2-16:1, 3-16:1, 4-18:1) + 1-acylglycerophosphocholine (18:1) | mitochondrial membrane | 2.3.1.23 | TAZ1 [A0A0A8L2M8_9SACH] | -
MLCL (2-16:1, 3-16:1, 4-18:1):PC (1-18:1, 2-16:1) acyltransferase, mitochondrial membrane (reversible) | cardiolipin (1-16:1, 2-16:1, 3-16:1, 4-18:1) + 1-acylglycerophosphocholine (18:1) => monolysocardiolipin (2-16:1, 3-16:1, 4-18:1) + phosphatidylcholine (1-18:1, 2-16:1) | mitochondrial membrane | 2.3.1.23 | TAZ1 [A0A0A8L2M8_9SACH] | -
MLCL (2-16:1, 3-16:1, 4-18:1):PC (1-16:0, 2-18:1) acyltransferase, mitochondrial membrane | monolysocardiolipin (2-16:1, 3-16:1, 4-18:1) + phosphatidylcholine (1-16:0, 2-18:1) => cardiolipin (1-18:1, 2-16:1, 3-16:1, 4-18:1) + 1-acylglycerophosphocholine (16:0) | mitochondrial membrane | 2.3.1.23 | TAZ1 [A0A0A8L2M8_9SACH] | -
MLCL (2-16:1, 3-16:1, 4-18:1):PC (1-16:1, 2-18:1) acyltransferase, mitochondrial membrane (reversible) | cardiolipin (1-18:1, 2-16:1, 3-16:1, 4-18:1) + 1-acylglycerophosphocholine (16:1) => monolysocardiolipin (2-16:1, 3-16:1, 4-18:1) + phosphatidylcholine (1-16:1, 2-18:1) | mitochondrial membrane | 2.3.1.23 | TAZ1 [A0A0A8L2M8_9SACH] | -
MLCL (2-16:1, 3-16:1, 4-18:1):PC (1-16:1, 2-18:1) acyltransferase, mitochondrial membrane | monolysocardiolipin (2-16:1, 3-16:1, 4-18:1) + phosphatidylcholine (1-16:1, 2-18:1) => cardiolipin (1-18:1, 2-16:1, 3-16:1, 4-18:1) + 1-acylglycerophosphocholine (16:1) | mitochondrial membrane | 2.3.1.23 | TAZ1 [A0A0A8L2M8_9SACH] | -
MLCL (2-16:1, 3-16:1, 4-18:1):PC (1-18:0, 2-18:1) acyltransferase, mitochondrial membrane (reversible) | cardiolipin (1-18:1, 2-16:1, 3-16:1, 4-18:1) + 1-acylglycerophosphocholine (18:0) => monolysocardiolipin (2-16:1, 3-16:1, 4-18:1) + phosphatidylcholine (1-18:0, 2-18:1) | mitochondrial membrane | 2.3.1.23 | TAZ1 [A0A0A8L2M8_9SACH] | -
MLCL (2-16:1, 3-16:1, 4-18:1):PC (1-18:0, 2-18:1) acyltransferase, mitochondrial membrane | monolysocardiolipin (2-16:1, 3-16:1, 4-18:1) + phosphatidylcholine (1-18:0, 2-18:1) => cardiolipin (1-18:1, 2-16:1, 3-16:1, 4-18:1) + 1-acylglycerophosphocholine (18:0) | mitochondrial membrane | 2.3.1.23 | TAZ1 [A0A0A8L2M8_9SACH] | -
MLCL (2-16:1, 3-16:1, 4-18:1):PC (1-18:1, 2-18:1) acyltransferase, mitochondrial membrane (reversible) | cardiolipin (1-18:1, 2-16:1, 3-16:1, 4-18:1) + 1-acylglycerophosphocholine (18:1) => monolysocardiolipin (2-16:1, 3-16:1, 4-18:1) + phosphatidylcholine (1-18:1, 2-18:1) | mitochondrial membrane | 2.3.1.23 | TAZ1 [A0A0A8L2M8_9SACH] | -
MLCL (2-16:1, 3-16:1, 4-18:1):PC (1-18:1, 2-18:1) acyltransferase, mitochondrial membrane | monolysocardiolipin (2-16:1, 3-16:1, 4-18:1) + phosphatidylcholine (1-18:1, 2-18:1) => cardiolipin (1-18:1, 2-16:1, 3-16:1, 4-18:1) + 1-acylglycerophosphocholine (18:1) | mitochondrial membrane | 2.3.1.23 | TAZ1 [A0A0A8L2M8_9SACH] | -
MLCL (1-18:1, 2-16:1, 4-18:1):PC (1-16:0, 2-16:1) acyltransferase, mitochondrial membrane (reversible) | cardiolipin (1-18:1, 2-16:1, 3-16:1, 4-18:1) + 1-acylglycerophosphocholine (16:0) => monolysocardiolipin (1-18:1, 2-16:1, 4-18:1) + phosphatidylcholine (1-16:0, 2-16:1) | mitochondrial membrane | 2.3.1.23 | TAZ1 [A0A0A8L2M8_9SACH] | -
MLCL (1-18:1, 2-16:1, 4-18:1):PC (1-16:1, 2-16:1) acyltransferase, mitochondrial membrane | monolysocardiolipin (1-18:1, 2-16:1, 4-18:1) + phosphatidylcholine (1-16:1, 2-16:1) => cardiolipin (1-18:1, 2-16:1, 3-16:1, 4-18:1) + 1-acylglycerophosphocholine (16:1) | mitochondrial membrane | 2.3.1.23 | TAZ1 [A0A0A8L2M8_9SACH] | -
MLCL (1-18:1, 2-16:1, 4-18:1):PC (1-16:1, 2-16:1) acyltransferase, mitochondrial membrane (reversible) | cardiolipin (1-18:1, 2-16:1, 3-16:1, 4-18:1) + 1-acylglycerophosphocholine (16:1) => monolysocardiolipin (1-18:1, 2-16:1, 4-18:1) + phosphatidylcholine (1-16:1, 2-16:1) | mitochondrial membrane | 2.3.1.23 | TAZ1 [A0A0A8L2M8_9SACH] | -
MLCL (1-18:1, 2-16:1, 4-18:1):PC (1-18:0, 2-16:1) acyltransferase, mitochondrial membrane | monolysocardiolipin (1-18:1, 2-16:1, 4-18:1) + phosphatidylcholine (1-18:0, 2-16:1) => cardiolipin (1-18:1, 2-16:1, 3-16:1, 4-18:1) + 1-acylglycerophosphocholine (18:0) | mitochondrial membrane | 2.3.1.23 | TAZ1 [A0A0A8L2M8_9SACH] | -
MLCL (1-18:1, 2-16:1, 4-18:1):PC (1-18:0, 2-16:1) acyltransferase, mitochondrial membrane (reversible) | cardiolipin (1-18:1, 2-16:1, 3-16:1, 4-18:1) + 1-acylglycerophosphocholine (18:0) => monolysocardiolipin (1-18:1, 2-16:1, 4-18:1) + phosphatidylcholine (1-18:0, 2-16:1) | mitochondrial membrane | 2.3.1.23 | TAZ1 [A0A0A8L2M8_9SACH] | -
MLCL (1-18:1, 2-16:1, 4-18:1):PC (1-18:1, 2-16:1) acyltransferase, mitochondrial membrane | monolysocardiolipin (1-18:1, 2-16:1, 4-18:1) + phosphatidylcholine (1-18:1, 2-16:1) => cardiolipin (1-18:1, 2-16:1, 3-16:1, 4-18:1) + 1-acylglycerophosphocholine (18:1) | mitochondrial membrane | 2.3.1.23 | TAZ1 [A0A0A8L2M8_9SACH] | -
MLCL (1-18:1, 2-16:1, 4-18:1):PC (1-18:1, 2-16:1) acyltransferase, mitochondrial membrane (reversible) | cardiolipin (1-18:1, 2-16:1, 3-16:1, 4-18:1) + 1-acylglycerophosphocholine (18:1) => monolysocardiolipin (1-18:1, 2-16:1, 4-18:1) + phosphatidylcholine (1-18:1, 2-16:1) | mitochondrial membrane | 2.3.1.23 | TAZ1 [A0A0A8L2M8_9SACH] | -
MLCL (1-18:1, 2-16:1, 4-18:1):PC (1-16:0, 2-18:1) acyltransferase, mitochondrial membrane | monolysocardiolipin (1-18:1, 2-16:1, 4-18:1) + phosphatidylcholine (1-16:0, 2-18:1) => 1-acylglycerophosphocholine (16:0) + cardiolipin (1-18:1, 2-16:1, 3-18:1, 4-18:1) | mitochondrial membrane | 2.3.1.23 | TAZ1 [A0A0A8L2M8_9SACH] | -
MLCL (2-16:1, 3-16:0, 4-16:1):PC (1-16:0, 2-16:1) acyltransferase, mitochondrial membrane (reversible) | cardiolipin (1-16:1, 2-16:1, 3-16:0, 4-16:1) + 1-acylglycerophosphocholine (16:0) => monolysocardiolipin (2-16:1, 3-16:0, 4-16:1) + phosphatidylcholine (1-16:0, 2-16:1) | mitochondrial membrane | 2.3.1.23 | TAZ1 [A0A0A8L2M8_9SACH] | -
MLCL (2-16:1, 3-16:0, 4-16:1):PC (1-16:1, 2-16:1) acyltransferase, mitochondrial membrane | monolysocardiolipin (2-16:1, 3-16:0, 4-16:1) + phosphatidylcholine (1-16:1, 2-16:1) => cardiolipin (1-16:1, 2-16:1, 3-16:0, 4-16:1) + 1-acylglycerophosphocholine (16:1) | mitochondrial membrane | 2.3.1.23 | TAZ1 [A0A0A8L2M8_9SACH] | -
MLCL (2-16:1, 3-16:0, 4-16:1):PC (1-16:1, 2-16:1) acyltransferase, mitochondrial membrane (reversible) | cardiolipin (1-16:1, 2-16:1, 3-16:0, 4-16:1) + 1-acylglycerophosphocholine (16:1) => monolysocardiolipin (2-16:1, 3-16:0, 4-16:1) + phosphatidylcholine (1-16:1, 2-16:1) | mitochondrial membrane | 2.3.1.23 | TAZ1 [A0A0A8L2M8_9SACH] | -
MLCL (2-16:1, 3-16:0, 4-16:1):PC (1-18:0, 2-16:1) acyltransferase, mitochondrial membrane | monolysocardiolipin (2-16:1, 3-16:0, 4-16:1) + phosphatidylcholine (1-18:0, 2-16:1) => cardiolipin (1-16:1, 2-16:1, 3-16:0, 4-16:1) + 1-acylglycerophosphocholine (18:0) | mitochondrial membrane | 2.3.1.23 | TAZ1 [A0A0A8L2M8_9SACH] | -
MLCL (2-16:1, 3-16:0, 4-16:1):PC (1-18:0, 2-16:1) acyltransferase, mitochondrial membrane (reversible) | cardiolipin (1-16:1, 2-16:1, 3-16:0, 4-16:1) + 1-acylglycerophosphocholine (18:0) => monolysocardiolipin (2-16:1, 3-16:0, 4-16:1) + phosphatidylcholine (1-18:0, 2-16:1) | mitochondrial membrane | 2.3.1.23 | TAZ1 [A0A0A8L2M8_9SACH] | -
MLCL (2-16:1, 3-16:0, 4-16:1):PC (1-18:1, 2-16:1) acyltransferase, mitochondrial membrane | monolysocardiolipin (2-16:1, 3-16:0, 4-16:1) + phosphatidylcholine (1-18:1, 2-16:1) => cardiolipin (1-16:1, 2-16:1, 3-16:0, 4-16:1) + 1-acylglycerophosphocholine (18:1) | mitochondrial membrane | 2.3.1.23 | TAZ1 [A0A0A8L2M8_9SACH] | -
MLCL (2-16:1, 3-16:0, 4-16:1):PC (1-18:1, 2-16:1) acyltransferase, mitochondrial membrane (reversible) | cardiolipin (1-16:1, 2-16:1, 3-16:0, 4-16:1) + 1-acylglycerophosphocholine (18:1) => monolysocardiolipin (2-16:1, 3-16:0, 4-16:1) + phosphatidylcholine (1-18:1, 2-16:1) | mitochondrial membrane | 2.3.1.23 | TAZ1 [A0A0A8L2M8_9SACH] | -
MLCL (2-16:1, 3-16:0, 4-16:1):PC (1-16:0, 2-18:1) acyltransferase, mitochondrial membrane | monolysocardiolipin (2-16:1, 3-16:0, 4-16:1) + phosphatidylcholine (1-16:0, 2-18:1) => cardiolipin (1-18:1, 2-16:1, 3-16:0, 4-16:1) + 1-acylglycerophosphocholine (16:0) | mitochondrial membrane | 2.3.1.23 | TAZ1 [A0A0A8L2M8_9SACH] | -
MLCL (2-16:1, 3-16:0, 4-16:1):PC (1-16:0, 2-18:1) acyltransferase, mitochondrial membrane (reversible) | cardiolipin (1-18:1, 2-16:1, 3-16:0, 4-16:1) + 1-acylglycerophosphocholine (16:0) => monolysocardiolipin (2-16:1, 3-16:0, 4-16:1) + phosphatidylcholine (1-16:0, 2-18:1) | mitochondrial membrane | 2.3.1.23 | TAZ1 [A0A0A8L2M8_9SACH] | -
MLCL (2-16:1, 3-16:0, 4-16:1):PC (1-16:1, 2-18:1) acyltransferase, mitochondrial membrane | monolysocardiolipin (2-16:1, 3-16:0, 4-16:1) + phosphatidylcholine (1-16:1, 2-18:1) => cardiolipin (1-18:1, 2-16:1, 3-16:0, 4-16:1) + 1-acylglycerophosphocholine (16:1) | mitochondrial membrane | 2.3.1.23 | TAZ1 [A0A0A8L2M8_9SACH] | -
MLCL (2-16:1, 3-16:0, 4-16:1):PC (1-16:1, 2-18:1) acyltransferase, mitochondrial membrane (reversible) | cardiolipin (1-18:1, 2-16:1, 3-16:0, 4-16:1) + 1-acylglycerophosphocholine (16:1) => monolysocardiolipin (2-16:1, 3-16:0, 4-16:1) + phosphatidylcholine (1-16:1, 2-18:1) | mitochondrial membrane | 2.3.1.23 | TAZ1 [A0A0A8L2M8_9SACH] | -
MLCL (2-16:1, 3-16:0, 4-16:1):PC (1-18:0, 2-18:1) acyltransferase, mitochondrial membrane | monolysocardiolipin (2-16:1, 3-16:0, 4-16:1) + phosphatidylcholine (1-18:0, 2-18:1) => cardiolipin (1-18:1, 2-16:1, 3-16:0, 4-16:1) + 1-acylglycerophosphocholine (18:0) | mitochondrial membrane | 2.3.1.23 | TAZ1 [A0A0A8L2M8_9SACH] | -
MLCL (2-16:1, 3-16:0, 4-16:1):PC (1-18:0, 2-18:1) acyltransferase, mitochondrial membrane (reversible) | cardiolipin (1-18:1, 2-16:1, 3-16:0, 4-16:1) + 1-acylglycerophosphocholine (18:0) => monolysocardiolipin (2-16:1, 3-16:0, 4-16:1) + phosphatidylcholine (1-18:0, 2-18:1) | mitochondrial membrane | 2.3.1.23 | TAZ1 [A0A0A8L2M8_9SACH] | -
MLCL (2-16:1, 3-16:0, 4-18:1):PC (1-18:0, 2-18:1) acyltransferase, mitochondrial membrane | monolysocardiolipin (2-16:1, 3-16:0, 4-18:1) + phosphatidylcholine (1-18:0, 2-18:1) => cardiolipin (1-18:1, 2-16:1, 3-16:0, 4-18:1) + 1-acylglycerophosphocholine (18:0) | mitochondrial membrane | 2.3.1.23 | TAZ1 [A0A0A8L2M8_9SACH] | -
MLCL (2-16:1, 3-16:0, 4-18:1):PC (1-16:0, 2-18:1) acyltransferase, mitochondrial membrane (reversible) | cardiolipin (1-18:1, 2-16:1, 3-16:0, 4-18:1) + 1-acylglycerophosphocholine (16:0) => monolysocardiolipin (2-16:1, 3-16:0, 4-18:1) + phosphatidylcholine (1-16:0, 2-18:1) | mitochondrial membrane | 2.3.1.23 | TAZ1 [A0A0A8L2M8_9SACH] | -
MLCL (2-16:1, 3-16:0, 4-18:1):PC (1-16:0, 2-16:1) acyltransferase, mitochondrial membrane | monolysocardiolipin (2-16:1, 3-16:0, 4-18:1) + phosphatidylcholine (1-16:0, 2-16:1) => cardiolipin (1-16:1, 2-16:1, 3-16:0, 4-18:1) + 1-acylglycerophosphocholine (16:0) | mitochondrial membrane | 2.3.1.23 | TAZ1 [A0A0A8L2M8_9SACH] | -
CL (1-16:1, 2-16:1, 3-16:0, 4-18:1) phospholipase (3-position), mitochondrial membrane | H2O + cardiolipin (1-16:1, 2-16:1, 3-16:0, 4-18:1) => H+ + palmitate + monolysocardiolipin (1-16:1, 2-16:1, 4-18:1) | mitochondrial membrane | 3.5.1.- | CLD1 [A0A0A8LCN2_9SACH] | -
MLCL (1-16:1, 2-16:1, 4-18:1):PC (1-16:0, 2-16:1) acyltransferase, mitochondrial membrane | monolysocardiolipin (1-16:1, 2-16:1, 4-18:1) + phosphatidylcholine (1-16:0, 2-16:1) => cardiolipin (1-16:1, 2-16:1, 3-16:1, 4-18:1) + 1-acylglycerophosphocholine (16:0) | mitochondrial membrane | 2.3.1.23 | TAZ1 [A0A0A8L2M8_9SACH] | -
MLCL (1-16:1, 2-16:1, 4-18:1):PC (1-16:0, 2-16:1) acyltransferase, mitochondrial membrane (reversible) | cardiolipin (1-16:1, 2-16:1, 3-16:1, 4-18:1) + 1-acylglycerophosphocholine (16:0) => monolysocardiolipin (1-16:1, 2-16:1, 4-18:1) + phosphatidylcholine (1-16:0, 2-16:1) | mitochondrial membrane | 2.3.1.23 | TAZ1 [A0A0A8L2M8_9SACH] | -
MLCL (1-16:1, 2-16:1, 4-18:1):PC (1-16:1, 2-16:1) acyltransferase, mitochondrial membrane | monolysocardiolipin (1-16:1, 2-16:1, 4-18:1) + phosphatidylcholine (1-16:1, 2-16:1) => cardiolipin (1-16:1, 2-16:1, 3-16:1, 4-18:1) + 1-acylglycerophosphocholine (16:1) | mitochondrial membrane | 2.3.1.23 | TAZ1 [A0A0A8L2M8_9SACH] | -
MLCL (1-16:1, 2-16:1, 4-18:1):PC (1-16:1, 2-16:1) acyltransferase, mitochondrial membrane (reversible) | cardiolipin (1-16:1, 2-16:1, 3-16:1, 4-18:1) + 1-acylglycerophosphocholine (16:1) => monolysocardiolipin (1-16:1, 2-16:1, 4-18:1) + phosphatidylcholine (1-16:1, 2-16:1) | mitochondrial membrane | 2.3.1.23 | TAZ1 [A0A0A8L2M8_9SACH] | -
MLCL (1-16:1, 2-16:1, 4-18:1):PC (1-18:0, 2-16:1) acyltransferase, mitochondrial membrane | monolysocardiolipin (1-16:1, 2-16:1, 4-18:1) + phosphatidylcholine (1-18:0, 2-16:1) => cardiolipin (1-16:1, 2-16:1, 3-16:1, 4-18:1) + 1-acylglycerophosphocholine (18:0) | mitochondrial membrane | 2.3.1.23 | TAZ1 [A0A0A8L2M8_9SACH] | -
MLCL (1-16:1, 2-16:1, 4-18:1):PC (1-18:0, 2-16:1) acyltransferase, mitochondrial membrane (reversible) | cardiolipin (1-16:1, 2-16:1, 3-16:1, 4-18:1) + 1-acylglycerophosphocholine (18:0) => monolysocardiolipin (1-16:1, 2-16:1, 4-18:1) + phosphatidylcholine (1-18:0, 2-16:1) | mitochondrial membrane | 2.3.1.23 | TAZ1 [A0A0A8L2M8_9SACH] | -
MLCL (1-16:1, 2-16:1, 4-18:1):PC (1-18:1, 2-16:1) acyltransferase, mitochondrial membrane | monolysocardiolipin (1-16:1, 2-16:1, 4-18:1) + phosphatidylcholine (1-18:1, 2-16:1) => cardiolipin (1-16:1, 2-16:1, 3-16:1, 4-18:1) + 1-acylglycerophosphocholine (18:1) | mitochondrial membrane | 2.3.1.23 | TAZ1 [A0A0A8L2M8_9SACH] | -
MLCL (1-16:1, 2-16:1, 4-18:1):PC (1-18:1, 2-16:1) acyltransferase, mitochondrial membrane (reversible) | cardiolipin (1-16:1, 2-16:1, 3-16:1, 4-18:1) + 1-acylglycerophosphocholine (18:1) => monolysocardiolipin (1-16:1, 2-16:1, 4-18:1) + phosphatidylcholine (1-18:1, 2-16:1) | mitochondrial membrane | 2.3.1.23 | TAZ1 [A0A0A8L2M8_9SACH] | -
MLCL (1-16:1, 2-16:1, 4-18:1):PC (1-16:0, 2-18:1) acyltransferase, mitochondrial membrane | monolysocardiolipin (1-16:1, 2-16:1, 4-18:1) + phosphatidylcholine (1-16:0, 2-18:1) => 1-acylglycerophosphocholine (16:0) + cardiolipin (1-16:1, 2-16:1, 3-18:1, 4-18:1) | mitochondrial membrane | 2.3.1.23 | TAZ1 [A0A0A8L2M8_9SACH] | -
MLCL (2-16:1, 3-16:0, 4-18:1):PC (1-16:0, 2-16:1) acyltransferase, mitochondrial membrane (reversible) | cardiolipin (1-16:1, 2-16:1, 3-16:0, 4-18:1) + 1-acylglycerophosphocholine (16:0) => monolysocardiolipin (2-16:1, 3-16:0, 4-18:1) + phosphatidylcholine (1-16:0, 2-16:1) | mitochondrial membrane | 2.3.1.23 | TAZ1 [A0A0A8L2M8_9SACH] | -
MLCL (2-16:1, 3-16:0, 4-18:1):PC (1-16:1, 2-16:1) acyltransferase, mitochondrial membrane | monolysocardiolipin (2-16:1, 3-16:0, 4-18:1) + phosphatidylcholine (1-16:1, 2-16:1) => cardiolipin (1-16:1, 2-16:1, 3-16:0, 4-18:1) + 1-acylglycerophosphocholine (16:1) | mitochondrial membrane | 2.3.1.23 | TAZ1 [A0A0A8L2M8_9SACH] | -
MLCL (2-16:1, 3-16:0, 4-18:1):PC (1-16:1, 2-16:1) acyltransferase, mitochondrial membrane (reversible) | cardiolipin (1-16:1, 2-16:1, 3-16:0, 4-18:1) + 1-acylglycerophosphocholine (16:1) => monolysocardiolipin (2-16:1, 3-16:0, 4-18:1) + phosphatidylcholine (1-16:1, 2-16:1) | mitochondrial membrane | 2.3.1.23 | TAZ1 [A0A0A8L2M8_9SACH] | -
MLCL (2-16:1, 3-16:0, 4-18:1):PC (1-18:0, 2-16:1) acyltransferase, mitochondrial membrane | monolysocardiolipin (2-16:1, 3-16:0, 4-18:1) + phosphatidylcholine (1-18:0, 2-16:1) => cardiolipin (1-16:1, 2-16:1, 3-16:0, 4-18:1) + 1-acylglycerophosphocholine (18:0) | mitochondrial membrane | 2.3.1.23 | TAZ1 [A0A0A8L2M8_9SACH] | -
MLCL (2-16:1, 3-16:0, 4-18:1):PC (1-18:0, 2-16:1) acyltransferase, mitochondrial membrane (reversible) | cardiolipin (1-16:1, 2-16:1, 3-16:0, 4-18:1) + 1-acylglycerophosphocholine (18:0) => monolysocardiolipin (2-16:1, 3-16:0, 4-18:1) + phosphatidylcholine (1-18:0, 2-16:1) | mitochondrial membrane | 2.3.1.23 | TAZ1 [A0A0A8L2M8_9SACH] | -
MLCL (2-16:1, 3-16:0, 4-18:1):PC (1-18:1, 2-16:1) acyltransferase, mitochondrial membrane | monolysocardiolipin (2-16:1, 3-16:0, 4-18:1) + phosphatidylcholine (1-18:1, 2-16:1) => cardiolipin (1-16:1, 2-16:1, 3-16:0, 4-18:1) + 1-acylglycerophosphocholine (18:1) | mitochondrial membrane | 2.3.1.23 | TAZ1 [A0A0A8L2M8_9SACH] | -
MLCL (2-16:1, 3-16:0, 4-18:1):PC (1-18:1, 2-16:1) acyltransferase, mitochondrial membrane (reversible) | cardiolipin (1-16:1, 2-16:1, 3-16:0, 4-18:1) + 1-acylglycerophosphocholine (18:1) => monolysocardiolipin (2-16:1, 3-16:0, 4-18:1) + phosphatidylcholine (1-18:1, 2-16:1) | mitochondrial membrane | 2.3.1.23 | TAZ1 [A0A0A8L2M8_9SACH] | -
MLCL (2-16:1, 3-16:0, 4-18:1):PC (1-16:0, 2-18:1) acyltransferase, mitochondrial membrane | monolysocardiolipin (2-16:1, 3-16:0, 4-18:1) + phosphatidylcholine (1-16:0, 2-18:1) => cardiolipin (1-18:1, 2-16:1, 3-16:0, 4-18:1) + 1-acylglycerophosphocholine (16:0) | mitochondrial membrane | 2.3.1.23 | TAZ1 [A0A0A8L2M8_9SACH] | -
MLCL (2-16:1, 3-16:0, 4-18:1):PC (1-16:1, 2-18:1) acyltransferase, mitochondrial membrane (reversible) | cardiolipin (1-18:1, 2-16:1, 3-16:0, 4-18:1) + 1-acylglycerophosphocholine (16:1) => monolysocardiolipin (2-16:1, 3-16:0, 4-18:1) + phosphatidylcholine (1-16:1, 2-18:1) | mitochondrial membrane | 2.3.1.23 | TAZ1 [A0A0A8L2M8_9SACH] | -
MLCL (2-16:1, 3-16:0, 4-18:1):PC (1-16:1, 2-18:1) acyltransferase, mitochondrial membrane | monolysocardiolipin (2-16:1, 3-16:0, 4-18:1) + phosphatidylcholine (1-16:1, 2-18:1) => cardiolipin (1-18:1, 2-16:1, 3-16:0, 4-18:1) + 1-acylglycerophosphocholine (16:1) | mitochondrial membrane | 2.3.1.23 | TAZ1 [A0A0A8L2M8_9SACH] | -
MLCL (2-16:1, 3-16:0, 4-18:1):PC (1-18:0, 2-18:1) acyltransferase, mitochondrial membrane (reversible) | cardiolipin (1-18:1, 2-16:1, 3-16:0, 4-18:1) + 1-acylglycerophosphocholine (18:0) => monolysocardiolipin (2-16:1, 3-16:0, 4-18:1) + phosphatidylcholine (1-18:0, 2-18:1) | mitochondrial membrane | 2.3.1.23 | TAZ1 [A0A0A8L2M8_9SACH] | -
MLCL (2-18:1, 3-16:0, 4-16:1):PC (1-18:0, 2-18:1) acyltransferase, mitochondrial membrane | monolysocardiolipin (2-18:1, 3-16:0, 4-16:1) + phosphatidylcholine (1-18:0, 2-18:1) => 1-acylglycerophosphocholine (18:0) + cardiolipin (1-18:1, 2-18:1, 3-16:0, 4-16:1) | mitochondrial membrane | 2.3.1.23 | TAZ1 [A0A0A8L2M8_9SACH] | -
MLCL (2-18:1, 3-16:0, 4-16:1):PC (1-18:0, 2-16:1) acyltransferase, mitochondrial membrane (reversible) | cardiolipin (1-16:1, 2-18:1, 3-16:0, 4-16:1) + 1-acylglycerophosphocholine (18:0) => monolysocardiolipin (2-18:1, 3-16:0, 4-16:1) + phosphatidylcholine (1-18:0, 2-16:1) | mitochondrial membrane | 2.3.1.23 | TAZ1 [A0A0A8L2M8_9SACH] | -
MLCL (2-18:1, 3-16:0, 4-16:1):PC (1-16:0, 2-16:1) acyltransferase, mitochondrial membrane | monolysocardiolipin (2-18:1, 3-16:0, 4-16:1) + phosphatidylcholine (1-16:0, 2-16:1) => cardiolipin (1-16:1, 2-18:1, 3-16:0, 4-16:1) + 1-acylglycerophosphocholine (16:0) | mitochondrial membrane | 2.3.1.23 | TAZ1 [A0A0A8L2M8_9SACH] | -
CL (1-16:1, 2-18:1, 3-16:0, 4-16:1) phospholipase (3-position), mitochondrial membrane | H2O + cardiolipin (1-16:1, 2-18:1, 3-16:0, 4-16:1) => H+ + palmitate + monolysocardiolipin (1-16:1, 2-18:1, 4-16:1) | mitochondrial membrane | 3.5.1.- | CLD1 [A0A0A8LCN2_9SACH] | -
MLCL (1-16:1, 2-18:1, 4-16:1):PC (1-16:0, 2-16:1) acyltransferase, mitochondrial membrane | monolysocardiolipin (1-16:1, 2-18:1, 4-16:1) + phosphatidylcholine (1-16:0, 2-16:1) => cardiolipin (1-16:1, 2-18:1, 3-16:1, 4-16:1) + 1-acylglycerophosphocholine (16:0) | mitochondrial membrane | 2.3.1.23 | TAZ1 [A0A0A8L2M8_9SACH] | -
MLCL (2-18:1, 3-16:1, 4-16:1):PC (1-16:0, 2-16:1) acyltransferase, mitochondrial membrane (reversible) | cardiolipin (1-16:1, 2-18:1, 3-16:1, 4-16:1) + 1-acylglycerophosphocholine (16:0) => monolysocardiolipin (2-18:1, 3-16:1, 4-16:1) + phosphatidylcholine (1-16:0, 2-16:1) | mitochondrial membrane | 2.3.1.23 | TAZ1 [A0A0A8L2M8_9SACH] | -
MLCL (2-18:1, 3-16:1, 4-16:1):PC (1-16:0, 2-16:1) acyltransferase, mitochondrial membrane | monolysocardiolipin (2-18:1, 3-16:1, 4-16:1) + phosphatidylcholine (1-16:0, 2-16:1) => cardiolipin (1-16:1, 2-18:1, 3-16:1, 4-16:1) + 1-acylglycerophosphocholine (16:0) | mitochondrial membrane | 2.3.1.23 | TAZ1 [A0A0A8L2M8_9SACH] | -
MLCL (2-18:1, 3-16:1, 4-16:1):PC (1-16:1, 2-16:1) acyltransferase, mitochondrial membrane (reversible) | cardiolipin (1-16:1, 2-18:1, 3-16:1, 4-16:1) + 1-acylglycerophosphocholine (16:1) => monolysocardiolipin (2-18:1, 3-16:1, 4-16:1) + phosphatidylcholine (1-16:1, 2-16:1) | mitochondrial membrane | 2.3.1.23 | TAZ1 [A0A0A8L2M8_9SACH] | -
MLCL (2-18:1, 3-16:1, 4-16:1):PC (1-16:1, 2-16:1) acyltransferase, mitochondrial membrane | monolysocardiolipin (2-18:1, 3-16:1, 4-16:1) + phosphatidylcholine (1-16:1, 2-16:1) => cardiolipin (1-16:1, 2-18:1, 3-16:1, 4-16:1) + 1-acylglycerophosphocholine (16:1) | mitochondrial membrane | 2.3.1.23 | TAZ1 [A0A0A8L2M8_9SACH] | -
MLCL (2-18:1, 3-16:1, 4-16:1):PC (1-18:0, 2-16:1) acyltransferase, mitochondrial membrane (reversible) | cardiolipin (1-16:1, 2-18:1, 3-16:1, 4-16:1) + 1-acylglycerophosphocholine (18:0) => monolysocardiolipin (2-18:1, 3-16:1, 4-16:1) + phosphatidylcholine (1-18:0, 2-16:1) | mitochondrial membrane | 2.3.1.23 | TAZ1 [A0A0A8L2M8_9SACH] | -

Subsystem: Glycerophospholipid metabolism